One subsystem of 1298595.6 (emmamglass/ProbioticsAndWomensHealth), a genome-scale metabolic model of Veillonella rogosae JCM 15642: 32 reactions and 10 genes.
The model file names no subsystems; reactions are grouped by the subsystem or pathway that their identifiers have in BiGG, VMH, KEGG or MetaCyc, so a group may be only a fragment of its pathway.
Identifiers like vpr:Vpar_0652 are KEGG genes, often of other species, which seem to stand in for this genome's matching genes.

- Palmitate + ATP + CoA -> Palmitoyl-CoA + PPi + AMP + H+ in the cytosol. Acyl-Coenzyme A Ligase (EC 6.2.1.3), encoded by vpr:Vpar_0652 or bgm:CAL15_20670 or cdy:F3K33_18190.
- (R)-3-Hydroxyoctanoyl-[acyl-carrier protein] <-> (2E)-Octenoyl-[acp] + H2O in the cytosol. Fatty-Acid Synthase (EC 2.3.1.85, 2.3.1.86, 4.2.1.58), encoded by vpr:Vpar_0534.
- NAD + Octanoyl-ACP <-> NADH + H+ + (2E)-Octenoyl-[acp] in the cytosol. Trans Oct-2-Enoyl-[Acp] Reductase (EC 1.3.1.9, 2.3.1.86), encoded by vdn:NCTC11831_01240 or vpr:Vpar_0690.
- D-3-Hydroxyhexanoyl-[acp] <-> (2E)-Hexenoyl-[acp] + H2O in the cytosol. Fatty-Acid Synthase (EC 2.3.1.85, 2.3.1.86, 4.2.1.58), encoded by vpr:Vpar_0534.
- NAD + Hexanoyl-ACP <-> NADH + H+ + (2E)-Hexenoyl-[acp] in the cytosol. Trans Hex-2-Enoyl-[Acp]-Reductase (EC 1.3.1.9, 2.3.1.86), encoded by vdn:NCTC11831_01240 or vpr:Vpar_0690.
- (R)-3-Hydroxydecanoyl-[acyl-carrier protein] <-> H2O + H+ + (2E)-Decenoyl-[acp] in the cytosol. Fatty-Acid Synthase (EC 2.3.1.85, 2.3.1.86, 4.2.1.58), encoded by vpr:Vpar_0534.
- (2E)-Decenoyl-[acp] <-> cis-3-Decenoyl-[acyl-carrier protein] in the cytosol. decenoyl-[acyl-carrier-protein] delta2-trans-delta3-cis-isomerase (EC 5.3.3.14), encoded by vat:B7L28_07320.
- NAD + Decanoyl-ACP <-> NADH + 2 H+ + (2E)-Decenoyl-[acp] in the cytosol. 2enoyl-acp reductase (c10:0) (EC 1.3.1.9, 2.3.1.86), encoded by vdn:NCTC11831_01240 or vpr:Vpar_0690.
- (R)-3-Hydroxybutanoyl-[acyl-carrier protein] <-> But-2-enoyl-[acyl-carrier protein] + H2O in the cytosol. Crotonoyl-[Acyl-Carrier-Protein] Hydratase (EC 4.2.1.58), encoded by vpr:Vpar_0534.
- NAD + Butyryl-ACP <-> NADH + 2 H+ + But-2-enoyl-[acyl-carrier protein] in the cytosol. 2enoyl-acp reductase (c4:0) (EC 1.3.1.9, 2.3.1.86), encoded by vdn:NCTC11831_01240 or vpr:Vpar_0690.
- D-3-Hydroxydodecanoyl-[acp] <-> (2E)-Dodecenoyl-[acp] + H2O in the cytosol. Fatty-Acid Synthase (EC 2.3.1.85, 2.3.1.86, 4.2.1.58), encoded by vpr:Vpar_0534.
- NAD + Dodecanoyl-ACP <-> NADH + 2 H+ + (2E)-Dodecenoyl-[acp] in the cytosol. Trans Dodec-2-Enoyl-[Acp] Reductase (EC 1.3.1.9, 2.3.1.86), encoded by vdn:NCTC11831_01240 or vpr:Vpar_0690.
- HMA <-> (2E)-Tetradecenoyl-[acp] + H2O in the cytosol. Fatty-Acid Synthase (EC 2.3.1.85, 2.3.1.86, 4.2.1.59), encoded by vpr:Vpar_0534.
- NAD + Myristoyl-ACP <-> NADH + 2 H+ + (2E)-Tetradecenoyl-[acp] in the cytosol. C-acyltransferase(decarboxylating, oxoacyl- and enoyl-reducing) (EC 1.3.1.9, 2.3.1.86), encoded by vdn:NCTC11831_01240 or vpr:Vpar_0690.
- R-3-hydroxypalmitoyl-acyl-carrierprotein- + 2 H+ <-> (2E)-Hexadecenoyl-[acp] + H2O in the cytosol. Fatty-Acid Synthase (EC 2.3.1.85, 2.3.1.86, 4.2.1.61), encoded by vpr:Vpar_0534.
- NAD + hexadecanoyl-acp <-> NADH + H+ + (2E)-Hexadecenoyl-[acp] in the cytosol. 2enoyl-acp reductase (c16:0) (EC 1.3.1.9, 2.3.1.86), encoded by vdn:NCTC11831_01240 or vpr:Vpar_0690.
- NADP + 2 H+ + R-3-hydroxypalmitoyl-acyl-carrierprotein- <-> NADPH + 3-oxohexadecanoyl-acp in the cytosol. (3R)-3-Hydroxypalmitoyl-[acyl-carrier-protein]:NADP+ oxidoreductase (EC 1.1.1.100, 2.3.1.85, 2.3.1.86), encoded by vpr:Vpar_0699.
- Myristoyl-ACP + Malonyl-acyl-carrierprotein- <-> 3-oxohexadecanoyl-acp + CO2 + ACP in the cytosol. 3-oxoacyl-[acyl-carrier-protein] synthase (EC 2.3.1.179, 2.3.1.180, 2.3.1.41), encoded by vpr:Vpar_0702.
- Butyryl-ACP + Malonyl-acyl-carrierprotein- <-> 3-Oxohexanoyl-[acp] + ACP + CO2 in the cytosol. 3-oxo-hexanoyl-[acyl-carrier protein] synthase (EC 2.3.1.179, 2.3.1.180, 2.3.1.41), encoded by vpr:Vpar_0702.
- NADP + D-3-Hydroxyhexanoyl-[acp] <-> NADPH + 3-Oxohexanoyl-[acp] in the cytosol. 3-Hydroxyhexanoyl-[Acyl-Carrier Protein] Reductase (EC 1.1.1.100, 2.3.1.85, 2.3.1.86), encoded by vpr:Vpar_0699.
- Octanoyl-ACP + Malonyl-acyl-carrierprotein- <-> 3-oxodecanoyl-acp + CO2 + ACP in the cytosol. 3-oxo-decanoyl-[acyl-carrier protein] synthase (EC 2.3.1.179, 2.3.1.180, 2.3.1.41), encoded by vpr:Vpar_0702.
- NADP + (R)-3-Hydroxydecanoyl-[acyl-carrier protein] <-> NADPH + H+ + 3-oxodecanoyl-acp in the cytosol. (3R)-3-Hydroxydecanoyl-[acyl-carrier-protein]:NADP+ oxidoreductase (EC 1.1.1.100, 2.3.1.85, 2.3.1.86), encoded by vpr:Vpar_0699.
- Dodecanoyl-ACP + Malonyl-acyl-carrierprotein- <-> 3-oxotetradecanoyl-acp + CO2 + ACP in the cytosol. Beta-Ketoacyl-Acp Synthetase (EC 2.3.1.179, 2.3.1.180, 2.3.1.41), encoded by vpr:Vpar_0702.
- NADP + HMA <-> NADPH + 3-oxotetradecanoyl-acp in the cytosol. 3-Oxo-Meristoyl-[Acyl-Carrier Protein] Reductase (EC 1.1.1.100, 2.3.1.85, 2.3.1.86), encoded by vpr:Vpar_0699.
- Hexanoyl-ACP + H+ + Malonyl-acyl-carrierprotein- <-> 3-oxooctanoyl-acp + CO2 + ACP in the cytosol. 3-oxo-octanoyl-[acyl-carrier protein] synthase (EC 2.3.1.179, 2.3.1.180, 2.3.1.41), encoded by vpr:Vpar_0702.
- NADP + (R)-3-Hydroxyoctanoyl-[acyl-carrier protein] <-> NADPH + H+ + 3-oxooctanoyl-acp in the cytosol. (3R)-3-Hydroxyoctanoyl-[acyl-carrier-protein]:NADP+ oxidoreductase (EC 1.1.1.100, 2.3.1.85, 2.3.1.86), encoded by vpr:Vpar_0699.
- Acetyl-ACP + Malonyl-acyl-carrierprotein- <-> Acetoacetyl-ACP + CO2 + ACP in the cytosol. Acetoacetyl-[Acyl-Carrier Protein] Synthase (EC 2.3.1.179, 2.3.1.180, 2.3.1.41), encoded by vpr:Vpar_0702.
- NADP + (R)-3-Hydroxybutanoyl-[acyl-carrier protein] <-> NADPH + Acetoacetyl-ACP in the cytosol. (3R)-3-Hydroxybutanoyl-[acyl-carrier protein]:NADP+ oxidoreductase (EC 1.1.1.100, 2.3.1.85, 2.3.1.86), encoded by vpr:Vpar_0699.
- Decanoyl-ACP + Malonyl-acyl-carrierprotein- <-> 3-oxododecanoyl-acp + CO2 + ACP in the cytosol. 3-oxo-dodecanoyl-[acyl-carrier protein] synthase (EC 2.3.1.179, 2.3.1.180, 2.3.1.41), encoded by vpr:Vpar_0702.
- NADP + D-3-Hydroxydodecanoyl-[acp] <-> NADPH + 3-oxododecanoyl-acp in the cytosol. 3-Oxo-Dodecanoyl-[Acyl-Carrier Protein] Reductase (EC 1.1.1.100, 2.3.1.85, 2.3.1.86), encoded by vpr:Vpar_0699.
- hexadecanoyl-acp + H+ + Malonyl-acyl-carrierprotein- <-> 3-Oxostearoyl-[acp] + CO2 + ACP in the cytosol. 3-Oxoacyl-[Acyl-Carrier-Protein] Synthase Homolog (EC 2.3.1.-, 2.3.1.179, 2.3.1.41), encoded by vpr:Vpar_0702.
- Malonyl-CoA + H+ + ACP <-> CoA + Malonyl-acyl-carrierprotein- in the cytosol. FabD (EC 2.3.1.39, 2.3.1.85, 2.3.1.86), encoded by vpr:Vpar_0698.

Subsystem: Fatty acid biosynthesis